Pathway: Metabolic pathways - Bradyrhizobium amphicarpaeae (part 1 of 10)
KEGG pathway brq01100
Organism: Bradyrhizobium amphicarpaeae (Prokaryotes > Bacteria > Alphaproteobacteria > Bradyrhizobium)
Derived from the reference map by orthology, which does not show that the pathway is active here.
Class: Pathway map

Fatty acid biosynthesis, elongation (module M00083, complete in this genome):
Step 1: Acetyl-[acyl-carrier protein] + Malonyl-[acyl-carrier protein] <=> Acetoacetyl-[acp]. Acetyl-[acyl-carrier protein] + Malonyl-[acyl-carrier protein] <=> Acetoacetyl-[acp] + CO2 + Acyl-carrier protein (R04355, EC 2.3.1.179, 2.3.1.41). Catalysed by 3-oxoacyl-[acyl-carrier-protein] synthase I: fabB (CIT40_31550); 3-oxoacyl-[acyl-carrier-protein] synthase II: fabF (CIT40_07130), CIT40_11840, CIT40_11845, fabF (CIT40_13160).
Step 2: Acetoacetyl-[acp] <=> (3R)-3-Hydroxybutanoyl-[acyl-carrier protein]. (3R)-3-Hydroxybutanoyl-[acyl-carrier protein] + NADP+ <=> Acetoacetyl-[acp] + NADPH + H+ (R04533, EC 1.1.1.100). Catalysed by 3-oxoacyl-[acyl-carrier protein] reductase: CIT40_01770, CIT40_03070, CIT40_08220, fabG (CIT40_13150), CIT40_13800, CIT40_21850, CIT40_23705, CIT40_27615, CIT40_27620, CIT40_28370, CIT40_29125.
Step 3: (3R)-3-Hydroxybutanoyl-[acyl-carrier protein] <=> But-2-enoyl-[acyl-carrier protein]. (3R)-3-Hydroxybutanoyl-[acyl-carrier protein] <=> But-2-enoyl-[acyl-carrier protein] + H2O (R04428, EC 4.2.1.59). Catalysed by 3-hydroxyacyl-[acyl-carrier protein] dehydratase / trans-2-decenoyl-[acyl-carrier protein] isomerase: fabA (CIT40_14260), fabA (CIT40_31555); 3-hydroxyacyl-[acyl-carrier-protein] dehydratase: CIT40_11850, fabZ (CIT40_16660).
Step 4: But-2-enoyl-[acyl-carrier protein] <=> Butyryl-[acp]. Butyryl-[acp] + NAD+ <=> But-2-enoyl-[acyl-carrier protein] + NADH + H+ (R04429, EC 1.3.1.9). Catalysed by enoyl-[acyl-carrier protein] reductase I: fabI (CIT40_07745), fabI (CIT40_31545). Alternatively: Butyryl-[acp] + NADP+ <=> But-2-enoyl-[acyl-carrier protein] + NADPH + H+ (R04430, EC 1.3.1.10). Catalysed by enoyl-[acyl-carrier protein] reductase I: fabI.
Step 5: Butyryl-[acp] + Malonyl-[acyl-carrier protein] <=> 3-Oxohexanoyl-[acp]. Butyryl-[acp] + Malonyl-[acyl-carrier protein] <=> 3-Oxohexanoyl-[acp] + CO2 + Acyl-carrier protein (R04952, EC 2.3.1.179, 2.3.1.41). Catalysed by 3-oxoacyl-[acyl-carrier-protein] synthase I: fabB; 3-oxoacyl-[acyl-carrier-protein] synthase II: fabF, CIT40_11840, CIT40_11845.
Step 6: 3-Oxohexanoyl-[acp] <=> (3R)-3-Hydroxyhexanoyl-[acyl-carrier protein]. (3R)-3-Hydroxyhexanoyl-[acyl-carrier protein] + NADP+ <=> 3-Oxohexanoyl-[acp] + NADPH + H+ (R04953, EC 1.1.1.100). Catalysed by 3-oxoacyl-[acyl-carrier protein] reductase: CIT40_01770, CIT40_03070, CIT40_08220, fabG, CIT40_13800, CIT40_21850, CIT40_23705, CIT40_27615, CIT40_27620, CIT40_28370, CIT40_29125.
Step 7: (3R)-3-Hydroxyhexanoyl-[acyl-carrier protein] <=> trans-Hex-2-enoyl-[acp]. (3R)-3-Hydroxyhexanoyl-[acyl-carrier protein] <=> trans-Hex-2-enoyl-[acp] + H2O (R04954, EC 4.2.1.59). Catalysed by 3-hydroxyacyl-[acyl-carrier protein] dehydratase / trans-2-decenoyl-[acyl-carrier protein] isomerase: fabA; 3-hydroxyacyl-[acyl-carrier-protein] dehydratase: CIT40_11850, fabZ.
Step 8: trans-Hex-2-enoyl-[acp] <=> Hexanoyl-[acp]. Hexanoyl-[acp] + NAD+ <=> trans-Hex-2-enoyl-[acp] + NADH + H+ (R04955, EC 1.3.1.9). Catalysed by enoyl-[acyl-carrier protein] reductase I: fabI. Alternatively: Hexanoyl-[acp] + NADP+ <=> trans-Hex-2-enoyl-[acp] + NADPH + H+ (R04956, EC 1.3.1.10). Catalysed by enoyl-[acyl-carrier protein] reductase I: fabI.
Step 9: Hexanoyl-[acp] + Malonyl-[acyl-carrier protein] <=> 3-Oxooctanoyl-[acp]. Hexanoyl-[acp] + Malonyl-[acyl-carrier protein] <=> 3-Oxooctanoyl-[acp] + CO2 + Acyl-carrier protein (R04957, EC 2.3.1.179, 2.3.1.41). Catalysed by 3-oxoacyl-[acyl-carrier-protein] synthase I: fabB; 3-oxoacyl-[acyl-carrier-protein] synthase II: fabF, CIT40_11840, CIT40_11845.
Step 10: 3-Oxooctanoyl-[acp] <=> (3R)-3-Hydroxyoctanoyl-[acyl-carrier protein]. (3R)-3-Hydroxyoctanoyl-[acyl-carrier protein] + NADP+ <=> 3-Oxooctanoyl-[acp] + NADPH + H+ (R04536, EC 1.1.1.100). Catalysed by 3-oxoacyl-[acyl-carrier protein] reductase: CIT40_01770, CIT40_03070, CIT40_08220, fabG, CIT40_13800, CIT40_21850, CIT40_23705, CIT40_27615, CIT40_27620, CIT40_28370, CIT40_29125.
Step 11: (3R)-3-Hydroxyoctanoyl-[acyl-carrier protein] <=> trans-Oct-2-enoyl-[acp]. (3R)-3-Hydroxyoctanoyl-[acyl-carrier protein] <=> trans-Oct-2-enoyl-[acp] + H2O (R04537, EC 4.2.1.59). Catalysed by 3-hydroxyacyl-[acyl-carrier protein] dehydratase / trans-2-decenoyl-[acyl-carrier protein] isomerase: fabA; 3-hydroxyacyl-[acyl-carrier-protein] dehydratase: CIT40_11850, fabZ.
Step 12: trans-Oct-2-enoyl-[acp] <=> Octanoyl-[acp]. Octanoyl-[acp] + NAD+ <=> trans-Oct-2-enoyl-[acp] + NADH + H+ (R04958, EC 1.3.1.9). Catalysed by enoyl-[acyl-carrier protein] reductase I: fabI. Alternatively: Octanoyl-[acp] + NADP+ <=> trans-Oct-2-enoyl-[acp] + NADPH + H+ (R04959, EC 1.3.1.10). Catalysed by enoyl-[acyl-carrier protein] reductase I: fabI.
Step 13: Octanoyl-[acp] + Malonyl-[acyl-carrier protein] <=> 3-Oxodecanoyl-[acp]. Octanoyl-[acp] + Malonyl-[acyl-carrier protein] <=> 3-Oxodecanoyl-[acp] + CO2 + Acyl-carrier protein (R04960, EC 2.3.1.179, 2.3.1.41). Catalysed by 3-oxoacyl-[acyl-carrier-protein] synthase I: fabB; 3-oxoacyl-[acyl-carrier-protein] synthase II: fabF, CIT40_11840, CIT40_11845.
Step 14: 3-Oxodecanoyl-[acp] <=> (3R)-3-Hydroxydecanoyl-[acyl-carrier protein]. (3R)-3-Hydroxydecanoyl-[acyl-carrier protein] + NADP+ <=> 3-Oxodecanoyl-[acp] + NADPH (R04534, EC 1.1.1.100). Catalysed by 3-oxoacyl-[acyl-carrier protein] reductase: CIT40_01770, CIT40_03070, CIT40_08220, fabG, CIT40_13800, CIT40_21850, CIT40_23705, CIT40_27615, CIT40_27620, CIT40_28370, CIT40_29125.
Step 15: (3R)-3-Hydroxydecanoyl-[acyl-carrier protein] <=> trans-Dec-2-enoyl-[acp]. (3R)-3-Hydroxydecanoyl-[acyl-carrier protein] <=> trans-Dec-2-enoyl-[acp] + H2O (R04535, EC 4.2.1.59). Catalysed by 3-hydroxyacyl-[acyl-carrier protein] dehydratase / trans-2-decenoyl-[acyl-carrier protein] isomerase: fabA; 3-hydroxyacyl-[acyl-carrier-protein] dehydratase: CIT40_11850, fabZ.
Step 16: trans-Dec-2-enoyl-[acp] <=> Decanoyl-[acp]. Decanoyl-[acp] + NAD+ <=> trans-Dec-2-enoyl-[acp] + NADH + H+ (R04961, EC 1.3.1.9). Catalysed by enoyl-[acyl-carrier protein] reductase I: fabI. Alternatively: Decanoyl-[acp] + NADP+ <=> trans-Dec-2-enoyl-[acp] + NADPH + H+ (R04962, EC 1.3.1.10). Catalysed by enoyl-[acyl-carrier protein] reductase I: fabI.
Step 17: Decanoyl-[acp] + Malonyl-[acyl-carrier protein] <=> 3-Oxododecanoyl-[acp]. Decanoyl-[acp] + Malonyl-[acyl-carrier protein] <=> 3-Oxododecanoyl-[acp] + CO2 + Acyl-carrier protein (R04963, EC 2.3.1.179, 2.3.1.41). Catalysed by 3-oxoacyl-[acyl-carrier-protein] synthase I: fabB; 3-oxoacyl-[acyl-carrier-protein] synthase II: fabF, CIT40_11840, CIT40_11845.
Step 18: 3-Oxododecanoyl-[acp] <=> (3R)-3-Hydroxydodecanoyl-[acyl-carrier protein]. (3R)-3-Hydroxydodecanoyl-[acyl-carrier protein] + NADP+ <=> 3-Oxododecanoyl-[acp] + NADPH + H+ (R04964, EC 1.1.1.100). Catalysed by 3-oxoacyl-[acyl-carrier protein] reductase: CIT40_01770, CIT40_03070, CIT40_08220, fabG, CIT40_13800, CIT40_21850, CIT40_23705, CIT40_27615, CIT40_27620, CIT40_28370, CIT40_29125.
Step 19: (3R)-3-Hydroxydodecanoyl-[acyl-carrier protein] <=> trans-Dodec-2-enoyl-[acp]. (3R)-3-Hydroxydodecanoyl-[acyl-carrier protein] <=> trans-Dodec-2-enoyl-[acp] + H2O (R04965, EC 4.2.1.59). Catalysed by 3-hydroxyacyl-[acyl-carrier protein] dehydratase / trans-2-decenoyl-[acyl-carrier protein] isomerase: fabA; 3-hydroxyacyl-[acyl-carrier-protein] dehydratase: CIT40_11850, fabZ.
Step 20: trans-Dodec-2-enoyl-[acp] <=> Dodecanoyl-[acyl-carrier protein]. Dodecanoyl-[acyl-carrier protein] + NAD+ <=> trans-Dodec-2-enoyl-[acp] + NADH + H+ (R04724, EC 1.3.1.9). Catalysed by enoyl-[acyl-carrier protein] reductase I: fabI. Alternatively: Dodecanoyl-[acyl-carrier protein] + NADP+ <=> trans-Dodec-2-enoyl-[acp] + NADPH + H+ (R04725, EC 1.3.1.10). Catalysed by enoyl-[acyl-carrier protein] reductase I: fabI.
Step 21: Dodecanoyl-[acyl-carrier protein] + Malonyl-[acyl-carrier protein] <=> 3-Oxotetradecanoyl-[acp]. Dodecanoyl-[acyl-carrier protein] + Malonyl-[acyl-carrier protein] <=> 3-Oxotetradecanoyl-[acp] + CO2 + Acyl-carrier protein (R04726, EC 2.3.1.179, 2.3.1.41). Catalysed by 3-oxoacyl-[acyl-carrier-protein] synthase I: fabB; 3-oxoacyl-[acyl-carrier-protein] synthase II: fabF, CIT40_11840, CIT40_11845.
Step 22: 3-Oxotetradecanoyl-[acp] <=> (3R)-3-Hydroxytetradecanoyl-[acyl-carrier protein]. (3R)-3-Hydroxytetradecanoyl-[acyl-carrier protein] + NADP+ <=> 3-Oxotetradecanoyl-[acp] + NADPH + H+ (R04566, EC 1.1.1.100). Catalysed by 3-oxoacyl-[acyl-carrier protein] reductase: CIT40_01770, CIT40_03070, CIT40_08220, fabG, CIT40_13800, CIT40_21850, CIT40_23705, CIT40_27615, CIT40_27620, CIT40_28370, CIT40_29125.
Step 23: (3R)-3-Hydroxytetradecanoyl-[acyl-carrier protein] <=> trans-Tetradec-2-enoyl-[acp]. (3R)-3-Hydroxytetradecanoyl-[acyl-carrier protein] <=> trans-Tetradec-2-enoyl-[acp] + H2O (R04568, EC 4.2.1.59). Catalysed by 3-hydroxyacyl-[acyl-carrier protein] dehydratase / trans-2-decenoyl-[acyl-carrier protein] isomerase: fabA; 3-hydroxyacyl-[acyl-carrier-protein] dehydratase: CIT40_11850, fabZ.
Step 24: trans-Tetradec-2-enoyl-[acp] <=> Tetradecanoyl-[acp]. Tetradecanoyl-[acp] + NAD+ <=> trans-Tetradec-2-enoyl-[acp] + NADH + H+ (R04966, EC 1.3.1.9). Catalysed by enoyl-[acyl-carrier protein] reductase I: fabI. Alternatively: Tetradecanoyl-[acp] + NADP+ <=> trans-Tetradec-2-enoyl-[acp] + NADPH + H+ (R04967, EC 1.3.1.10). Catalysed by enoyl-[acyl-carrier protein] reductase I: fabI.
Step 25: Tetradecanoyl-[acp] + Malonyl-[acyl-carrier protein] <=> 3-Oxohexadecanoyl-[acp]. Tetradecanoyl-[acp] + Malonyl-[acyl-carrier protein] <=> 3-Oxohexadecanoyl-[acp] + CO2 + Acyl-carrier protein (R04968, EC 2.3.1.179, 2.3.1.41). Catalysed by 3-oxoacyl-[acyl-carrier-protein] synthase I: fabB; 3-oxoacyl-[acyl-carrier-protein] synthase II: fabF, CIT40_11840, CIT40_11845.
Step 26: 3-Oxohexadecanoyl-[acp] <=> (3R)-3-Hydroxypalmitoyl-[acyl-carrier protein]. (3R)-3-Hydroxypalmitoyl-[acyl-carrier protein] + NADP+ <=> 3-Oxohexadecanoyl-[acp] + NADPH + H+ (R04543, EC 1.1.1.100). Catalysed by 3-oxoacyl-[acyl-carrier protein] reductase: CIT40_01770, CIT40_03070, CIT40_08220, fabG, CIT40_13800, CIT40_21850, CIT40_23705, CIT40_27615, CIT40_27620, CIT40_28370, CIT40_29125.
Step 27: (3R)-3-Hydroxypalmitoyl-[acyl-carrier protein] <=> trans-Hexadec-2-enoyl-[acp]. (3R)-3-Hydroxypalmitoyl-[acyl-carrier protein] <=> trans-Hexadec-2-enoyl-[acp] + H2O (R04544, EC 4.2.1.59). Catalysed by 3-hydroxyacyl-[acyl-carrier protein] dehydratase / trans-2-decenoyl-[acyl-carrier protein] isomerase: fabA; 3-hydroxyacyl-[acyl-carrier-protein] dehydratase: CIT40_11850, fabZ.
Step 28: trans-Hexadec-2-enoyl-[acp] <=> Hexadecanoyl-[acp]. Hexadecanoyl-[acp] + NAD+ <=> trans-Hexadec-2-enoyl-[acp] + NADH + H+ (R04969, EC 1.3.1.9). Catalysed by enoyl-[acyl-carrier protein] reductase I: fabI. Alternatively: Hexadecanoyl-[acp] + NADP+ <=> trans-Hexadec-2-enoyl-[acp] + NADPH + H+ (R04970, EC 1.3.1.10). Catalysed by enoyl-[acyl-carrier protein] reductase I: fabI.

beta-Oxidation (module M00087, complete in this genome):
Step 1: Palmitoyl-CoA <=> trans-Hexadec-2-enoyl-CoA. Palmitoyl-CoA + FAD <=> trans-Hexadec-2-enoyl-CoA + FADH2 (R01279, EC 1.3.8.7, 1.3.99.-). Catalysed by acyl-CoA dehydrogenase: CIT40_01690, CIT40_01765, CIT40_04990, CIT40_05125, CIT40_09180, CIT40_09215, CIT40_09455, CIT40_12050, CIT40_19260, CIT40_25795, CIT40_30555, CIT40_30695; acyl-CoA dehydrogenase: CIT40_06610.
Step 2: trans-Hexadec-2-enoyl-CoA <=> (S)-3-Hydroxyhexadecanoyl-CoA. (S)-3-Hydroxyhexadecanoyl-CoA <=> trans-Hexadec-2-enoyl-CoA + H2O (R04738, EC 4.2.1.17). Catalysed by enoyl-CoA hydratase: CIT40_09675; 3-hydroxyacyl-CoA dehydrogenase / enoyl-CoA hydratase / 3-hydroxybutyryl-CoA epimerase: CIT40_02195, CIT40_06620.
Step 3: (S)-3-Hydroxyhexadecanoyl-CoA <=> 3-Oxopalmitoyl-CoA. (S)-3-Hydroxyhexadecanoyl-CoA + NAD+ <=> 3-Oxopalmitoyl-CoA + NADH + H+ (R04737, EC 1.1.1.35). Catalysed by 3-hydroxyacyl-CoA dehydrogenase / enoyl-CoA hydratase / 3-hydroxybutyryl-CoA epimerase: CIT40_02195, CIT40_06620; 3-hydroxyacyl-CoA dehydrogenase: CIT40_28065.
Step 4: 3-Oxopalmitoyl-CoA <=> Tetradecanoyl-CoA + Acetyl-CoA. Tetradecanoyl-CoA + Acetyl-CoA <=> CoA + 3-Oxopalmitoyl-CoA (R03991, EC 2.3.1.16). Catalysed by acetyl-CoA acyltransferase: CIT40_02960, CIT40_04505, CIT40_28055.
Step 5: Tetradecanoyl-CoA <=> trans-Tetradec-2-enoyl-CoA. Tetradecanoyl-CoA + FAD <=> trans-Tetradec-2-enoyl-CoA + FADH2 (R03990, EC 1.3.8.7, 1.3.99.-). Catalysed by acyl-CoA dehydrogenase: CIT40_01690, CIT40_01765, CIT40_04990, CIT40_05125, CIT40_09180, CIT40_09215, CIT40_09455, CIT40_12050, CIT40_19260, CIT40_25795, CIT40_30555, CIT40_30695; acyl-CoA dehydrogenase: CIT40_06610.
Step 6: trans-Tetradec-2-enoyl-CoA <=> (S)-3-Hydroxytetradecanoyl-CoA. (S)-3-Hydroxytetradecanoyl-CoA <=> trans-Tetradec-2-enoyl-CoA + H2O (R04740, EC 4.2.1.17). Catalysed by enoyl-CoA hydratase: CIT40_09675; 3-hydroxyacyl-CoA dehydrogenase / enoyl-CoA hydratase / 3-hydroxybutyryl-CoA epimerase: CIT40_02195, CIT40_06620.
Step 7: (S)-3-Hydroxytetradecanoyl-CoA <=> 3-Oxotetradecanoyl-CoA. (S)-3-Hydroxytetradecanoyl-CoA + NAD+ <=> 3-Oxotetradecanoyl-CoA + NADH (R04739, EC 1.1.1.35). Catalysed by 3-hydroxyacyl-CoA dehydrogenase / enoyl-CoA hydratase / 3-hydroxybutyryl-CoA epimerase: CIT40_02195, CIT40_06620; 3-hydroxyacyl-CoA dehydrogenase: CIT40_28065.
Step 8: 3-Oxotetradecanoyl-CoA <=> Lauroyl-CoA + Acetyl-CoA. Lauroyl-CoA + Acetyl-CoA <=> CoA + 3-Oxotetradecanoyl-CoA (R03858, EC 2.3.1.16). Catalysed by acetyl-CoA acyltransferase: CIT40_02960, CIT40_04505, CIT40_28055.
Step 9: Lauroyl-CoA <=> 2-trans-Dodecenoyl-CoA. Lauroyl-CoA + FAD <=> 2-trans-Dodecenoyl-CoA + FADH2 (R03857, EC 1.3.8.7, 1.3.99.-). Catalysed by acyl-CoA dehydrogenase: CIT40_01690, CIT40_01765, CIT40_04990, CIT40_05125, CIT40_09180, CIT40_09215, CIT40_09455, CIT40_12050, CIT40_19260, CIT40_25795, CIT40_30555, CIT40_30695; acyl-CoA dehydrogenase: CIT40_06610.
Step 10: 2-trans-Dodecenoyl-CoA <=> (S)-3-Hydroxydodecanoyl-CoA. (S)-3-Hydroxydodecanoyl-CoA <=> 2-trans-Dodecenoyl-CoA + H2O (R04170, EC 4.2.1.17). Catalysed by enoyl-CoA hydratase: CIT40_09675; 3-hydroxyacyl-CoA dehydrogenase / enoyl-CoA hydratase / 3-hydroxybutyryl-CoA epimerase: CIT40_02195, CIT40_06620.
Step 11: (S)-3-Hydroxydodecanoyl-CoA <=> 3-Oxododecanoyl-CoA. (S)-3-Hydroxydodecanoyl-CoA + NAD+ <=> 3-Oxododecanoyl-CoA + NADH + H+ (R04741, EC 1.1.1.35). Catalysed by 3-hydroxyacyl-CoA dehydrogenase / enoyl-CoA hydratase / 3-hydroxybutyryl-CoA epimerase: CIT40_02195, CIT40_06620; 3-hydroxyacyl-CoA dehydrogenase: CIT40_28065.
Step 12: 3-Oxododecanoyl-CoA <=> Decanoyl-CoA + Acetyl-CoA. Decanoyl-CoA + Acetyl-CoA <=> CoA + 3-Oxododecanoyl-CoA (R04742, EC 2.3.1.16). Catalysed by acetyl-CoA acyltransferase: CIT40_02960, CIT40_04505, CIT40_28055.
Step 13: Decanoyl-CoA <=> trans-Dec-2-enoyl-CoA. Decanoyl-CoA + FAD <=> trans-Dec-2-enoyl-CoA + FADH2 (R04754, EC 1.3.8.7, 1.3.99.-). Catalysed by acyl-CoA dehydrogenase: CIT40_01690, CIT40_01765, CIT40_04990, CIT40_05125, CIT40_09180, CIT40_09215, CIT40_09455, CIT40_12050, CIT40_19260, CIT40_25795, CIT40_30555, CIT40_30695; acyl-CoA dehydrogenase: CIT40_06610.
Step 14: trans-Dec-2-enoyl-CoA <=> (S)-Hydroxydecanoyl-CoA. (S)-Hydroxydecanoyl-CoA <=> trans-Dec-2-enoyl-CoA + H2O (R04744, EC 4.2.1.17). Catalysed by enoyl-CoA hydratase: CIT40_09675; 3-hydroxyacyl-CoA dehydrogenase / enoyl-CoA hydratase / 3-hydroxybutyryl-CoA epimerase: CIT40_02195, CIT40_06620.
Step 15: (S)-Hydroxydecanoyl-CoA <=> 3-Oxodecanoyl-CoA. (S)-Hydroxydecanoyl-CoA + NAD+ <=> 3-Oxodecanoyl-CoA + NADH + H+ (R04743, EC 1.1.1.35). Catalysed by 3-hydroxyacyl-CoA dehydrogenase: CIT40_28065.
Step 16: 3-Oxodecanoyl-CoA <=> Octanoyl-CoA + Acetyl-CoA. Octanoyl-CoA + Acetyl-CoA <=> CoA + 3-Oxodecanoyl-CoA (R03778, EC 2.3.1.16). Catalysed by acetyl-CoA acyltransferase: CIT40_02960, CIT40_04505, CIT40_28055.
Step 17: Octanoyl-CoA <=> trans-Oct-2-enoyl-CoA. Octanoyl-CoA + FAD <=> trans-Oct-2-enoyl-CoA + FADH2 (R03777, EC 1.3.8.7, 1.3.99.-). Catalysed by acyl-CoA dehydrogenase: CIT40_01690, CIT40_01765, CIT40_04990, CIT40_05125, CIT40_09180, CIT40_09215, CIT40_09455, CIT40_12050, CIT40_19260, CIT40_25795, CIT40_30555, CIT40_30695; acyl-CoA dehydrogenase: CIT40_06610.
Step 18: trans-Oct-2-enoyl-CoA <=> (S)-3-Hydroxyoctanoyl-CoA. (S)-3-Hydroxyoctanoyl-CoA <=> trans-Oct-2-enoyl-CoA + H2O (R04746, EC 4.2.1.17). Catalysed by enoyl-CoA hydratase: CIT40_09675; 3-hydroxyacyl-CoA dehydrogenase / enoyl-CoA hydratase / 3-hydroxybutyryl-CoA epimerase: CIT40_02195, CIT40_06620.
Step 19: (S)-3-Hydroxyoctanoyl-CoA <=> 3-Oxooctanoyl-CoA. (S)-3-Hydroxyoctanoyl-CoA + NAD+ <=> 3-Oxooctanoyl-CoA + NADH + H+ (R04745, EC 1.1.1.35). Catalysed by 3-hydroxyacyl-CoA dehydrogenase / enoyl-CoA hydratase / 3-hydroxybutyryl-CoA epimerase: CIT40_02195, CIT40_06620; 3-hydroxyacyl-CoA dehydrogenase: CIT40_28065.
Step 20: 3-Oxooctanoyl-CoA <=> Hexanoyl-CoA + Acetyl-CoA. Hexanoyl-CoA + Acetyl-CoA <=> CoA + 3-Oxooctanoyl-CoA (R04747, EC 2.3.1.16). Catalysed by acetyl-CoA acyltransferase: CIT40_02960, CIT40_04505, CIT40_28055.
Step 21: Hexanoyl-CoA <=> trans-Hex-2-enoyl-CoA. Hexanoyl-CoA + FAD <=> trans-Hex-2-enoyl-CoA + FADH2 (R04751, EC 1.3.8.7, 1.3.99.-). Catalysed by acyl-CoA dehydrogenase: CIT40_01690, CIT40_01765, CIT40_04990, CIT40_05125, CIT40_09180, CIT40_09215, CIT40_09455, CIT40_12050, CIT40_19260, CIT40_25795, CIT40_30555, CIT40_30695; acyl-CoA dehydrogenase: CIT40_06610.
Step 22: trans-Hex-2-enoyl-CoA <=> (S)-Hydroxyhexanoyl-CoA. (S)-Hydroxyhexanoyl-CoA <=> trans-Hex-2-enoyl-CoA + H2O (R04749, EC 4.2.1.17). Catalysed by enoyl-CoA hydratase: CIT40_09675; 3-hydroxyacyl-CoA dehydrogenase / enoyl-CoA hydratase / 3-hydroxybutyryl-CoA epimerase: CIT40_02195, CIT40_06620.
Step 23: (S)-Hydroxyhexanoyl-CoA <=> 3-Oxohexanoyl-CoA. (S)-Hydroxyhexanoyl-CoA + NAD+ <=> 3-Oxohexanoyl-CoA + NADH + H+ (R04748, EC 1.1.1.35). Catalysed by 3-hydroxyacyl-CoA dehydrogenase / enoyl-CoA hydratase / 3-hydroxybutyryl-CoA epimerase: CIT40_02195, CIT40_06620; 3-hydroxyacyl-CoA dehydrogenase: CIT40_28065.
Step 24: 3-Oxohexanoyl-CoA <=> Butanoyl-CoA + Acetyl-CoA. Acetyl-CoA + Butanoyl-CoA <=> CoA + 3-Oxohexanoyl-CoA (R01177, EC 2.3.1.16, 2.3.1.9). Catalysed by acetyl-CoA C-acetyltransferase: CIT40_01215, CIT40_02185, CIT40_02960, CIT40_04505, CIT40_06615, CIT40_09155, CIT40_12350, CIT40_12430, CIT40_18680, CIT40_23070, CIT40_28055.
Step 25: Butanoyl-CoA <=> Crotonoyl-CoA. Butanoyl-CoA + FAD <=> FADH2 + Crotonoyl-CoA (R01175, EC 1.3.8.7, 1.3.99.-). Catalysed by acyl-CoA dehydrogenase: CIT40_01690, CIT40_01765, CIT40_04990, CIT40_05125, CIT40_09180, CIT40_09215, CIT40_09455, CIT40_12050, CIT40_19260, CIT40_25795, CIT40_30555, CIT40_30695; acyl-CoA dehydrogenase: CIT40_06610.
Step 26: Crotonoyl-CoA <=> (S)-3-Hydroxybutanoyl-CoA. (S)-3-Hydroxybutanoyl-CoA <=> Crotonoyl-CoA + H2O (R03026, EC 4.2.1.150, 4.2.1.17). Catalysed by enoyl-CoA hydratase: CIT40_09675; short-chain-enoyl-CoA hydratase: CIT40_12435, CIT40_15190; 3-hydroxyacyl-CoA dehydrogenase / enoyl-CoA hydratase / 3-hydroxybutyryl-CoA epimerase: CIT40_02195, CIT40_06620.
Step 27: (S)-3-Hydroxybutanoyl-CoA <=> Acetoacetyl-CoA. (S)-3-Hydroxybutanoyl-CoA + NAD+ <=> Acetoacetyl-CoA + NADH + H+ (R01975, EC 1.1.1.35). Catalysed by 3-hydroxyacyl-CoA dehydrogenase / enoyl-CoA hydratase / 3-hydroxybutyryl-CoA epimerase: CIT40_02195, CIT40_06620; 3-hydroxyacyl-CoA dehydrogenase: CIT40_28065.
Step 28: Acetoacetyl-CoA <=> Acetyl-CoA. 2 Acetyl-CoA <=> CoA + Acetoacetyl-CoA (R00238, EC 2.3.1.16, 2.3.1.9). Catalysed by acetyl-CoA C-acetyltransferase: CIT40_01215, CIT40_02185, CIT40_02960, CIT40_04505, CIT40_06615, CIT40_09155, CIT40_12350, CIT40_12430, CIT40_18680, CIT40_23070, CIT40_28055.

Reductive pentose phosphate cycle (Calvin cycle) (module M00165, complete in this genome):
Step 1: CO2 + D-Ribulose 1,5-bisphosphate <=> 3-Phospho-D-glycerate. D-Ribulose 1,5-bisphosphate + CO2 + H2O <=> 2 3-Phospho-D-glycerate (R00024, EC 4.1.1.39). Catalysed by ribulose-bisphosphate carboxylase large chain: CIT40_07450; ribulose-bisphosphate carboxylase small chain: CIT40_07455.
Step 2: 3-Phospho-D-glycerate <=> 3-Phospho-D-glyceroyl phosphate. ATP + 3-Phospho-D-glycerate <=> ADP + 3-Phospho-D-glyceroyl phosphate (R01512, EC 2.7.2.3). Catalysed by phosphoglycerate kinase: CIT40_27460.
Step 3: 3-Phospho-D-glyceroyl phosphate <=> D-Glyceraldehyde 3-phosphate. D-Glyceraldehyde 3-phosphate + Orthophosphate + NAD+ <=> 3-Phospho-D-glyceroyl phosphate + NADH + H+ (R01061, EC 1.2.1.12). Catalysed by glyceraldehyde 3-phosphate dehydrogenase (phosphorylating): gap (CIT40_27455).
Step 4: D-Glyceraldehyde 3-phosphate <=> Glycerone phosphate (R01015, EC 5.3.1.1). Catalysed by triosephosphate isomerase (TIM): tpiA (CIT40_16490).
Step 5: D-Glyceraldehyde 3-phosphate + Glycerone phosphate <=> D-Fructose 1,6-bisphosphate. D-Fructose 1,6-bisphosphate <=> Glycerone phosphate + D-Glyceraldehyde 3-phosphate (R01068, EC 4.1.2.13). Catalysed by fructose-bisphosphate aldolase, class I: CIT40_27470; fructose-bisphosphate aldolase, class II: fba (CIT40_07445), fba (CIT40_27465).
Step 6: D-Fructose 1,6-bisphosphate <=> D-Fructose 6-phosphate. D-Fructose 1,6-bisphosphate + H2O <=> D-Fructose 6-phosphate + Orthophosphate (R00762, EC 3.1.3.11). Catalysed by fructose-1,6-bisphosphatase I: CIT40_07430; fructose-1,6-bisphosphatase II / sedoheptulose-1,7-bisphosphatase: glpX (CIT40_14375).
Step 7: D-Fructose 6-phosphate + D-Glyceraldehyde 3-phosphate <=> D-Erythrose 4-phosphate + D-Xylulose 5-phosphate (R01067, EC 2.2.1.1). Catalysed by transketolase: tkt (CIT40_07440), CIT40_19120, CIT40_19125, CIT40_21980, CIT40_21985, tkt (CIT40_27450).
Step 8: D-Erythrose 4-phosphate + Glycerone phosphate <=> Sedoheptulose 1,7-bisphosphate. Sedoheptulose 1,7-bisphosphate <=> Glycerone phosphate + D-Erythrose 4-phosphate (R01829, EC 4.1.2.13). Catalysed by fructose-bisphosphate aldolase, class I: CIT40_27470; fructose-bisphosphate aldolase, class II: fba.
Step 9: From the product of step 7: D-Erythrose 4-phosphate + D-Fructose 6-phosphate <=> Sedoheptulose 7-phosphate + D-Glyceraldehyde 3-phosphate. Sedoheptulose 7-phosphate + D-Glyceraldehyde 3-phosphate <=> D-Erythrose 4-phosphate + D-Fructose 6-phosphate (R08575, EC 2.2.1.2). Catalysed by transaldolase / glucose-6-phosphate isomerase: CIT40_25625.
Step 10: From the product of step 8: Sedoheptulose 1,7-bisphosphate <=> Sedoheptulose 7-phosphate. Sedoheptulose 1,7-bisphosphate + H2O <=> Sedoheptulose 7-phosphate + Orthophosphate (R01845, EC 3.1.3.11, 3.1.3.37). Catalysed by fructose-1,6-bisphosphatase II / sedoheptulose-1,7-bisphosphatase: glpX.
Step 11: Sedoheptulose 7-phosphate + D-Glyceraldehyde 3-phosphate <=> D-Ribose 5-phosphate + D-Xylulose 5-phosphate (R01641, EC 2.2.1.1). Catalysed by transketolase: tkt, CIT40_19120, CIT40_19125, CIT40_21980, CIT40_21985.
Step 12: D-Ribose 5-phosphate <=> D-Ribulose 5-phosphate (R01056, EC 5.3.1.6). Catalysed by ribose 5-phosphate isomerase A: rpiA (CIT40_11625); ribose 5-phosphate isomerase B: rpiB (CIT40_13010).
Step 13: From the product of step 11: D-Xylulose 5-phosphate <=> D-Ribulose 5-phosphate. D-Ribulose 5-phosphate <=> D-Xylulose 5-phosphate (R01529, EC 5.1.3.1). Catalysed by ribulose-phosphate 3-epimerase: rpe (CIT40_07465), rpe (CIT40_20420).
Step 14: D-Ribulose 5-phosphate <=> D-Ribulose 1,5-bisphosphate. ATP + D-Ribulose 5-phosphate <=> ADP + D-Ribulose 1,5-bisphosphate (R01523, EC 2.7.1.19). Catalysed by phosphoribulokinase: CIT40_07435.

Citrate cycle (TCA cycle, Krebs cycle) (module M00009, complete in this genome):
Step 1: Acetyl-CoA + Oxaloacetate <=> Citrate. Citrate + CoA <=> Acetyl-CoA + H2O + Oxaloacetate (R00351, EC 2.3.3.1). Catalysed by citrate synthase: CIT40_01490, CIT40_01495, gltA (CIT40_16590).
Step 2: Citrate <=> Isocitrate. Citrate <=> cis-Aconitate + H2O (R01325, EC 4.2.1.3). Catalysed by aconitate hydratase: acnA (CIT40_00075). Then: Isocitrate <=> cis-Aconitate + H2O (R01900, EC 4.2.1.3). Catalysed by aconitate hydratase: acnA. Alternatively: Citrate <=> Isocitrate (R01324, EC 4.2.1.3). Catalysed by aconitate hydratase: acnA.
Step 3: Isocitrate <=> 2-Oxoglutarate. Isocitrate + NADP+ <=> Oxalosuccinate + NADPH + H+ (R01899, EC 1.1.1.42). Catalysed by isocitrate dehydrogenase: CIT40_20755. Then: Oxalosuccinate <=> 2-Oxoglutarate + CO2 (R00268, EC 1.1.1.42). Catalysed by isocitrate dehydrogenase: CIT40_20755. Alternatively: Isocitrate + NADP+ <=> 2-Oxoglutarate + CO2 + NADPH + H+ (R00267, EC 1.1.1.42). Catalysed by isocitrate dehydrogenase: CIT40_20755.
Step 4: 2-Oxoglutarate + Enzyme N6-(lipoyl)lysine => [Dihydrolipoyllysine-residue succinyltransferase] S-succinyldihydrolipoyllysine. 2-Oxoglutarate + Thiamin diphosphate <=> 3-Carboxy-1-hydroxypropyl-ThPP + CO2 (R00621, EC 1.2.4.2). Catalysed by 2-oxoglutarate dehydrogenase E1 component: CIT40_00155. Then: 3-Carboxy-1-hydroxypropyl-ThPP + Enzyme N6-(lipoyl)lysine <=> [Dihydrolipoyllysine-residue succinyltransferase] S-succinyldihydrolipoyllysine + Thiamin diphosphate (R03316, EC 1.2.4.2). Catalysed by 2-oxoglutarate dehydrogenase E1 component: CIT40_00155. Alternatively: 2-Oxoglutarate + Enzyme N6-(lipoyl)lysine <=> [Dihydrolipoyllysine-residue succinyltransferase] S-succinyldihydrolipoyllysine + CO2 (R01700, EC 1.2.4.2). Catalysed by 2-oxoglutarate dehydrogenase E1 component: CIT40_00155.
Step 5: [Dihydrolipoyllysine-residue succinyltransferase] S-succinyldihydrolipoyllysine => Succinyl-CoA + Enzyme N6-(dihydrolipoyl)lysine. Succinyl-CoA + Enzyme N6-(dihydrolipoyl)lysine <=> CoA + [Dihydrolipoyllysine-residue succinyltransferase] S-succinyldihydrolipoyllysine (R02570, EC 2.3.1.61). Catalysed by 2-oxoglutarate dehydrogenase E2 component (dihydrolipoamide succinyltransferase): odhB (CIT40_00160).
Step 6: Enzyme N6-(dihydrolipoyl)lysine <=> Enzyme N6-(lipoyl)lysine. Enzyme N6-(dihydrolipoyl)lysine + NAD+ <=> Enzyme N6-(lipoyl)lysine + NADH + H+ (R07618, EC 1.8.1.4). Catalysed by dihydrolipoyl dehydrogenase: lpdA (CIT40_00170), lpdA (CIT40_16370).
* Alternative to steps 4-5: 2-Oxoglutarate <=> Succinyl-CoA. 2 Reduced ferredoxin + Succinyl-CoA + CO2 + 2 H+ <=> 2 Oxidized ferredoxin + 2-Oxoglutarate + CoA (R01197, EC 1.2.7.11, 1.2.7.3). Catalysed by 2-oxoglutarate/2-oxoacid ferredoxin oxidoreductase subunit alpha: CIT40_25560; 2-oxoglutarate/2-oxoacid ferredoxin oxidoreductase subunit beta: CIT40_25570.
Step 7: Succinyl-CoA <=> Succinate. ATP + Succinate + CoA <=> ADP + Orthophosphate + Succinyl-CoA (R00405, EC 6.2.1.5). Catalysed by succinyl-CoA synthetase alpha subunit: sucD (CIT40_00150); succinyl-CoA synthetase beta subunit: sucC (CIT40_00135).
Step 8: Succinate <=> Fumarate. Quinone + Succinate <=> Hydroquinone + Fumarate (R02164, EC 1.3.5.1). Catalysed by succinate dehydrogenase flavoprotein subunit: sdhA (CIT40_32885); succinate dehydrogenase iron-sulfur subunit: CIT40_32880; succinate dehydrogenase cytochrome b subunit: sdhC (CIT40_32895); succinate dehydrogenase membrane anchor subunit: sdhD (CIT40_32890).
Step 9: Fumarate <=> (S)-Malate. (S)-Malate <=> Fumarate + H2O (R01082, EC 4.2.1.2). Catalysed by fumarate hydratase, class I: CIT40_21010; fumarate hydratase, class II: fumC (CIT40_24445).
Step 10: (S)-Malate <=> Oxaloacetate. (S)-Malate + NAD+ <=> Oxaloacetate + NADH + H+ (R00342, EC 1.1.1.37). Catalysed by malate dehydrogenase: mdh (CIT40_00130).

Tetrahydrofolate biosynthesis, GTP => THF (module M00126, complete in this genome):
Step 1: GTP <=> Formamidopyrimidine nucleoside triphosphate. GTP + H2O <=> Formamidopyrimidine nucleoside triphosphate (R00428, EC 3.5.4.16). Catalysed by GTP cyclohydrolase IA: folE (CIT40_19585).
Step 2: Formamidopyrimidine nucleoside triphosphate <=> 2,5-Diaminopyrimidine nucleoside triphosphate. Formamidopyrimidine nucleoside triphosphate + H2O <=> 2,5-Diaminopyrimidine nucleoside triphosphate + Formate (R05046, EC 3.5.4.16). Catalysed by GTP cyclohydrolase IA: folE.
Step 3: 2,5-Diaminopyrimidine nucleoside triphosphate <=> 2,5-Diamino-6-(5'-triphosphoryl-3',4'-trihydroxy-2'-oxopentyl)-amino-4-oxopyrimidine (R05048, EC 3.5.4.16). Catalysed by GTP cyclohydrolase IA: folE.
Step 4: 2,5-Diamino-6-(5'-triphosphoryl-3',4'-trihydroxy-2'-oxopentyl)-amino-4-oxopyrimidine <=> 7,8-Dihydroneopterin 3'-triphosphate. 7,8-Dihydroneopterin 3'-triphosphate + H2O <=> 2,5-Diamino-6-(5'-triphosphoryl-3',4'-trihydroxy-2'-oxopentyl)-amino-4-oxopyrimidine (R04639, EC 3.5.4.16). Catalysed by GTP cyclohydrolase IA: folE.
Step 5: 7,8-Dihydroneopterin 3'-triphosphate <=> Dihydroneopterin phosphate. Reaction R04638. No gene is listed for this step.
Step 6: Dihydroneopterin phosphate <=> 7,8-Dihydroneopterin. Reaction R04621. No gene is listed for this step.
* Alternative to steps 5-6: 7,8-Dihydroneopterin 3'-triphosphate <=> 7,8-Dihydroneopterin. 7,8-Dihydroneopterin 3'-triphosphate + 3 H2O <=> 7,8-Dihydroneopterin + 3 Orthophosphate (R04620, EC 3.1.3.1). Catalysed by alkaline phosphatase D: CIT40_07625, CIT40_32795.
